1034347.3 (emmamglass/ProbioticsAndWomensHealth): Monoterpenoid biosynthesis
Organism: Robertmurraya massiliosenegalensis JC6
3 reactions and 1 gene.
The model file names no subsystems; reactions are grouped by the subsystem or pathway that their identifiers have in BiGG, VMH, KEGG or MetaCyc, so a group may be only a fragment of its pathway.

1. (-)-Limonene,NADPH:oxygen oxidoreductase (6-hydroxylating) (rxn01786_c), EC 1.14.13.48
   NADPH + O2 + Limonene + H+ -> (-)-trans-Carveol + H2O + NADP  (cytosol)
   Genes: ag:AAC25032

2. Carveol Dehydrogenase (rxn19263_c), EC 1.1.1.243
   NADP + (-)-trans-Carveol <-> Carvol + NADPH + H+  (cytosol)
   Genes: ag:AAC25032

3. (-)-Limonene,NADPH:oxygen oxidoreductase (7-hydroxylating) (rxn01788_c), EC 1.14.13.49
   NADPH + O2 + H+ + Limonene -> Perillyl alcohol + H2O + NADP  (cytosol)
   Genes: ag:AAC25032